Vitamin A metabolism in Salmonella enterica subsp enterica serovar Enteritidis str SL913
Subsystem of AGORA2 Salmonella enterica subsp enterica serovar Enteritidis str SL913, a genome-scale metabolic model of Salmonella enterica subsp enterica serovar Enteritidis str SL913, version 2.01. It holds 4 reactions and 10 genes.

1. Retinol Dehydrogenase (All-Trans), EC 1.1.1.1, 1.1.1.105
   Nicotinamide adenine dinucleotide + All-trans-Retinol ⇌ proton + Nicotinamide adenine dinucleotide - reduced + All-trans-Retinal  (cytosol)
   Genes: SEEEL913_RS31580 or SEEEL913_RS30580 or WP_000645184.1 or SEEEL913_RS36620 or WP_000864924.1 or WP_000152558.1

2. Retinol Isomerase (11-Cis), EC 5.2.1.7
   All-trans-Retinol ⇌ 11-cis-retinol  (cytosol)
   Genes: WP_001216335.1

3. Long-Chain-Alcohol O-Fatty-Acyltransferase, EC 2.3.1.75, 2.3.1.76, 2.3.1.135
   Palmitoyl-CoA (n-C16:0CoA) + 11-cis-retinol ⇌ 11-Cis-Retinyl-Palmitate + Coenzyme A  (cytosol)
   Genes: WP_000086692.1 or WP_000582935.1 or SEEEL913_RS37120

4. Acyl-CoA:retinol O-acyltransferase
   Acyl coenzyme A + All-trans-Retinol ⇌ Retinyl Ester + Coenzyme A + proton  (cytosol)
   Genes: WP_000582935.1 or WP_000086692.1 or SEEEL913_RS37120